# De Novo Triacylglycerol Biosynthesis TG(a-21:0/a-21:0/17:0) (SMP0038334, PW039238)

Organism: Homo sapiens
Category: Metabolic

## Summary
A triglyceride (TG, triacylglycerol, TAG, or triacylglyceride) is an ester derived from glycerol and three fatty acids. Triglycerides are the main constituents of body fat in humans and other animals, as well as vegetable fat. They are also present in the blood to enable the bidirectional transference of adipose fat and blood glucose from the liver, and are a major component of human skin oils. (Wikipedia) De novo biosynthesis of triglycerides is also known as the phosphatidic acid pathway, and it is mainly associated with the liver and adipose tissue. All membrane-localized enzymes are coloured dark green in the image. First, dihydroxyacetone phosphate (or glycerone phosphate) from glycolysis is used by the cytosolic enzyme glycerol-3-phosphate dehydrogenase [NAD(+)] to synthesize sn-glycerol 3-phosphate. Second, the mitochondrial outer membrane enzyme glycerol-3-phosphate acyltransferase esterifies an acyl-group to the sn-1 position of sn-glycerol 3-phosphate to form 1-acyl-sn-glycerol 3-phosphate (lysophosphatidic acid or LPA). The next three steps are localized to the endoplasmic reticulum membrane. The enzyme 1-acyl-sn-glycerol-3-phosphate acyltransferase converts LPA into phosphatidic acid (1,2-diacyl-sn-glycerol 3-phosphate) by esterifying an acyl-group to the sn-2 position of the glycerol backbone. Next, magnesium-dependent phosphatidate phosphatase catalyzes the conversion of phosphatidic acid into diacylglycerol. Last, the enzyme diacylglycerol O-acyltransferase synthesizes triacylglycerol from diacylglycerol and a fatty acyl-CoA.

## Reactions and transport
1. NADH + Dihydroxyacetone phosphate + Hydrogen Ion => NAD + Glycerol 3-phosphate; catalyst: Glycerol-3-phosphate dehydrogenase [NAD(+)], cytoplasmic (GPD1)
2. Anteisoheneicosanoyl-CoA + Glycerol 3-phosphate => Coenzyme A + LPA(a-21:0/0:0); catalyst: Glycerol-3-phosphate acyltransferase 1, mitochondrial (GPAM)
3. Anteisoheneicosanoyl-CoA + LPA(a-21:0/0:0) => Coenzyme A + PA(a-21:0/a-21:0); catalyst: 1-acyl-sn-glycerol-3-phosphate acyltransferase alpha (AGPAT1)
4. Water + PA(a-21:0/a-21:0) => DG(a-21:0/a-21:0/0:0) + Phosphate; catalyst: Phosphatidate phosphatase LPIN1 (LPIN1)
5. Heptadecanoyl-CoA + DG(a-21:0/a-21:0/0:0) => Coenzyme A + TG(a-21:0/a-21:0/17:0); catalyst: Diacylglycerol O-acyltransferase 1 (DGAT1)

## Linked pathways
Glycolysis via Dihydroxyacetone phosphate

## Proteins
Glycerol-3-phosphate acyltransferase 1, mitochondrial (GPAM, Q9HCL2); Glycerol-3-phosphate dehydrogenase [NAD(+)], cytoplasmic (GPD1, P21695); 1-acyl-sn-glycerol-3-phosphate acyltransferase alpha (AGPAT1, Q99943); Diacylglycerol O-acyltransferase 1 (DGAT1, O75907); Phosphatidate phosphatase LPIN1 (LPIN1, Q14693)

## Metabolites
Anteisoheneicosanoyl-CoA; Coenzyme A; DG(a-21:0/a-21:0/0:0); Dihydroxyacetone phosphate; Glycerol 3-phosphate; Heptadecanoyl-CoA; Hydrogen Ion; LPA(a-21:0/0:0); NAD; NADH; PA(a-21:0/a-21:0); Phosphate; TG(a-21:0/a-21:0/17:0); Water

## References
PMID 18238778, PMID 21873652, PMID 16214399, PMID 8944226, PMID 24549054, PMID 7772607, PMID 14702039, PMID 17974005